One subsystem of PST_pao1_temp_biomass_v3 (gregmedlock/psy_recon), a genome-scale metabolic model of an organism or community that the file does not name: 7 reactions and 6 genes.
The model file names no subsystems; reactions are grouped by the subsystem or pathway that their identifiers have in BiGG, VMH, KEGG or MetaCyc, so a group may be only a fragment of its pathway.

reaction | equation | compartment | EC | gene rule | PMID
D-Glucosamine 1-phosphate 1,6-phosphomutase | D-Glucosamine1-phosphate <=> D-Glucosamine phosphate | cytosol | 5.4.2.10 | PSPTO_4495 | -
UDP-N-acetylmuramate:NADP+ oxidoreductase | NADP + UDP-MurNAc <=> NADPH + H+ + UDP-N-acetylglucosamine enolpyruvate | cytosol | 1.1.1.158, 1.3.1.98 | PSPTO_3842 | -
Phosphoenolpyruvate:UDP-N-acetyl-D-glucosamine 1-carboxyvinyl-transferase | UDP-N-acetylglucosamine + Phosphoenolpyruvate <=> Phosphate + UDP-N-acetylglucosamine enolpyruvate | cytosol | 2.5.1.7 | PSPTO_4441 | -
Acetyl-CoA:D-glucosamine-1-phosphate N-acetyltransferase | Acetyl-CoA + D-Glucosamine1-phosphate => CoA + H+ + N-Acetyl-D-glucosamine1-phosphate | cytosol | 2.3.1.157 | PSPTO_5597 | -
UTP:N-acetyl-alpha-D-glucosamine-1-phosphate uridylyltransferase | UTP + N-Acetyl-D-glucosamine1-phosphate <=> PPi + UDP-N-acetylglucosamine | cytosol | 2.7.7.23 | PSPTO_5597 | -
UDP-N-acetyl-D-glucosamine 4-epimerase | UDP-N-acetylglucosamine <=> UDP-N-acetyl-D-galactosamine | cytosol | 5.1.3.2, 5.1.3.7 | PSPTO_1756 | -
UDP-N-acetyl-D-glucosamine 2-epimerase | UDP-N-acetylglucosamine <=> UDP-N-acetyl-D-mannosamine | cytosol | 5.1.3.14 | PSPTO_1196 | -

Genes: PSPTO_5597, PSPTO_1756, PSPTO_1196, PSPTO_4441, PSPTO_4495, PSPTO_3842

Subsystem: Amino sugar and nucleotide sugar metabolism